# De Novo Triacylglycerol Biosynthesis TG(20:1(11Z)/22:0/22:0) (SMP0091700, PW092721)

Organism: Rattus norvegicus
Category: Metabolic

## Summary
A triglyceride (TG, triacylglycerol, TAG, or triacylglyceride) is an ester derived from glycerol and three fatty acids. Triglycerides are the main constituents of body fat in humans and other animals, as well as vegetable fat. They are also present in the blood to enable the bidirectional transference of adipose fat and blood glucose from the liver, and are a major component of human skin oils (Wikipedia). De novo biosynthesis of triglycerides is also known as the phosphatidic acid pathway, and it is mainly associated with the liver and adipose tissue. All membrane-localized enzymes are coloured dark green in the image. First, dihydroxyacetone phosphate (or glycerone phosphate) from glycolysis is used by the cytosolic enzyme glycerol-3-phosphate dehydrogenase [NAD(+)] to synthesize sn-glycerol 3-phosphate. Second, the mitochondrial outer membrane enzyme glycerol-3-phosphate acyltransferase esterifies an acyl-group to the sn-1 position of sn-glycerol 3-phosphate to form 1-acyl-sn-glycerol 3-phosphate (lysophosphatidic acid or LPA). The next three steps are localized to the endoplasmic reticulum membrane. The enzyme 1-acyl-sn-glycerol-3-phosphate acyltransferase converts LPA into phosphatidic acid (1,2-diacyl-sn-glycerol 3-phosphate) by esterifying an acyl-group to the sn-2 position of the glycerol backbone. Next, magnesium-dependent phosphatidate phosphatase catalyzes the conversion of phosphatidic acid into diacylglycerol. Last, the enzyme diacylglycerol O-acyltransferase synthesizes triacylglycerol from diacylglycerol and a fatty acyl-CoA.

## Proteins
Glycerol-3-phosphate dehydrogenase [NAD(+)] (Gpd1l, D3ZAP9); Glycerol-3-phosphate acyltransferase 2, mitochondrial (Gpat2, D3ZI76); 1-acylglycerol-3-phosphate O-acyltransferase 1; Lipin 2; Diacylglycerol O-acyltransferase 1 (Dgat1, Q9ERM3)

## Metabolites
Coenzyme A; DG(20:1(11Z)/22:0/0:0); Dihydroxyacetone phosphate; Docosanoyl-CoA; Glycerol 3-phosphate; Gondoyl-CoA; Hydrogen Ion; LPA(20:1(11Z)/0:0); NAD; NADH; PA(20:1(11Z)/22:0); Phosphate; TG(20:1(11Z)/22:0/22:0); Water

## Reactions and transport
1. NADH + Dihydroxyacetone phosphate + Hydrogen Ion => NAD + Glycerol 3-phosphate; catalyst: Glycerol-3-phosphate dehydrogenase [NAD(+)], cytoplasmic (Gpd1l)
2. Gondoyl-CoA + Glycerol 3-phosphate => Coenzyme A + LPA(20:1(11Z)/0:0); catalyst: Glycerol-3-phosphate acyltransferase 2, mitochondrial (Gpat2)
3. Transport: LPA(20:1(11Z)/0:0) [Mitochondrial Outer Membrane] => LPA(20:1(11Z)/0:0) [Endoplasmic Reticulum Membrane]
4. LPA(20:1(11Z)/0:0) + Docosanoyl-CoA => Coenzyme A + PA(20:1(11Z)/22:0); catalyst: 1-acylglycerol-3-phosphate O-acyltransferase 1
5. Water + PA(20:1(11Z)/22:0) => DG(20:1(11Z)/22:0/0:0) + Phosphate; catalyst: Lipin 2
6. DG(20:1(11Z)/22:0/0:0) + Docosanoyl-CoA => Coenzyme A + TG(20:1(11Z)/22:0/22:0); catalyst: Diacylglycerol O-acyltransferase (Dgat1)

## Linked pathways
Glycolysis via Dihydroxyacetone phosphate